One subsystem of AGORA2 Bacillus cereus VD118, a genome-scale metabolic model of Bacillus cereus VD118, version 2.01: 12 reactions and 15 genes.

- apoprotein + CoA => acyl carrier protein + H+ + adenosine 3,5-bismonophosphate(4-) in the cytosol. acyl-carrier protein synthase (EC 2.7.8.7), encoded by IIQ_RS00860.
- ATP + pantetheine <=> ADP + H+ + Pantetheine 4-phosphate in the cytosol. ATP:Pantothenate 4-Phosphotransferase (EC 2.7.1.33), encoded by 1053231.3.2975_8.peg or 1053231.3.5877_9.peg.
- ATP + H+ + Pantetheine 4-phosphate => Dephospho-CoA + Diphosphate in the cytosol. Phosphopantetheine Adenylyltransferase (Ec 2.7.7.3), encoded by 1053231.3.298_16.peg or 1053231.3.4276_15.peg.
- ATP + Dephospho-CoA => ADP + CoA + H+ in the cytosol. Dephospho Coenzyme A Kinase (EC 2.7.1.24), encoded by 1053231.3.4940_12.peg.
- 2-Dehydropantoate <=> 3-methyl-2-oxobutanoate + formaldehyde in the cytosol. 2 dehydropantoate formaldehyde lyase 3 methyl 2 oxobutanoate forming, encoded by IIQ_RS01155.
- 3-methyl-2-oxobutanoate + H2O + 5,10-Methylenetetrahydrofolate => 2-Dehydropantoate + 5,6,7,8-Tetrahydrofolate in the cytosol. 3-methyl-2-oxobutanoate hydroxymethyltransferase (EC 2.1.2.11), encoded by 1053231.3.1751.peg.
- 2-Dehydropantoate + H+ + NADPH => NADP+ + (R)-Pantoate in the cytosol. 2-dehydropantoate 2-reductase (EC 1.1.1.169), encoded by 1053231.3.2032.peg or 1053231.3.4267.peg.
- beta-alanine + ATP + (R)-Pantoate => AMP + H+ + (R)-Pantothenate + Diphosphate in the cytosol. pantothenate synthase (EC 6.3.2.1), encoded by 1053231.3.1752.peg.
- ATP + (R)-Pantothenate => D-4-Phosphopantothenate + ADP + H+ in the cytosol. Pantothenate Kinase (EC 2.7.1.33), encoded by 1053231.3.2975_8.peg or 1053231.3.5877_9.peg.
- D-4-Phosphopantothenate + ATP + L-cysteine => N-((R)-4-Phosphopantothenoyl)-L-cysteine + AMP + H+ + Diphosphate in the cytosol. Phosphopantothenate-Cysteine Ligase (EC 6.3.2.-, 6.3.2.5), encoded by IIQ_RS20425 or IIQ_RS14580.
- N-((R)-4-Phosphopantothenoyl)-L-cysteine + H+ => CO2 + Pantetheine 4-phosphate in the cytosol. Phosphopantothenoylcysteine Decarboxylase (EC 4.1.1.36), encoded by 1053231.3.4216.peg.
- D-4-Phosphopantothenate + CTP + L-cysteine => N-((R)-4-Phosphopantothenoyl)-L-cysteine + CMP + H+ + Diphosphate in the cytosol. (R)-4-Phosphopantothenate:L-Cysteine Ligase Ec:6.3.2.5, encoded by 1053231.3.2992.peg or 1053231.3.4216.peg.

Genes: IIQ_RS01155, IIQ_RS00860, 1053231.3.4940_12.peg, 1053231.3.2032.peg, 1053231.3.4267.peg, 1053231.3.1751.peg, 1053231.3.1752.peg, 1053231.3.2975_8.peg, 1053231.3.5877_9.peg, 1053231.3.4216.peg, IIQ_RS20425, IIQ_RS14580, 1053231.3.298_16.peg, 1053231.3.4276_15.peg, 1053231.3.2992.peg

Subsystem: CoA synthesis